Pathway: Pantothenate and CoA biosynthesis - Methanobacterium sp. ERen5
KEGG pathway meer00770
Organism: Methanobacterium sp. ERen5 (Prokaryotes > Archaea > Methanobacteriota > Methanobacterium)
Projected from a reference pathway through KEGG orthologs, so not all of it need apply to this organism.
Class: Metabolism > Metabolism of cofactors and vitamins

Coenzyme A biosynthesis, archaea, 2-oxoisovalerate => 4-phosphopantoate => CoA (module M00914, partly present)
1. 3-Methyl-2-oxobutanoic acid => 2-Dehydropantoate. Reaction R01226. No gene is listed for this step.
2. 2-Dehydropantoate <=> (R)-Pantoate. Reaction R02472. No gene is listed for this step.
3. (R)-Pantoate => (R)-4-Phosphopantoate. Reaction R09378. No gene is listed for this step.
4. (R)-4-Phosphopantoate => D-4'-Phosphopantothenate. ATP + (R)-4-Phosphopantoate + beta-Alanine <=> AMP + Diphosphate + D-4'-Phosphopantothenate (R09379, EC 6.3.2.36). Catalysed by 4-phosphopantoate---beta-alanine ligase: NKF70_00620.
5. D-4'-Phosphopantothenate => (R)-4'-Phosphopantothenoyl-L-cysteine. CTP + D-4'-Phosphopantothenate + L-Cysteine <=> CMP + Diphosphate + (R)-4'-Phosphopantothenoyl-L-cysteine (R04231, EC 6.3.2.5). Catalysed by phosphopantothenoylcysteine decarboxylase / phosphopantothenate---cysteine ligase: coaBC (NKF70_05500).
6. (R)-4'-Phosphopantothenoyl-L-cysteine => Pantetheine 4'-phosphate. (R)-4'-Phosphopantothenoyl-L-cysteine <=> Pantetheine 4'-phosphate + CO2 (R03269, EC 4.1.1.36). Catalysed by phosphopantothenoylcysteine decarboxylase / phosphopantothenate---cysteine ligase: coaBC.
7. Pantetheine 4'-phosphate <=> Dephospho-CoA. ATP + Pantetheine 4'-phosphate <=> Diphosphate + Dephospho-CoA (R03035, EC 2.7.7.3). Catalysed by pantetheine-phosphate adenylyltransferase: NKF70_03065.
8. Dephospho-CoA => CoA. GTP + Dephospho-CoA <=> GDP + CoA (R12608, EC 2.7.1.237). Catalysed by GTP-dependent dephospho-CoA kinase: NKF70_03685.

Further reactions
  L-Valine <=> 3-Methyl-2-oxobutanoic acid. L-Valine + 2-Oxoglutarate <=> 3-Methyl-2-oxobutanoic acid + L-Glutamate (R01214, EC 2.6.1.42). Catalysed by branched-chain amino acid aminotransferase: NKF70_06560.
  Pyruvate => (S)-2-Acetolactate. (S)-2-Acetolactate + CO2 <=> 2 Pyruvate (R00226, EC 2.2.1.6). Catalysed by acetolactate synthase I/II/III large subunit: NKF70_03860; acetolactate synthase I/III small subunit: ilvN (NKF70_06595).
  (S)-2-Acetolactate => (R)-2,3-Dihydroxy-3-methylbutanoate. (R)-2,3-Dihydroxy-3-methylbutanoate + NADP+ <=> (S)-2-Acetolactate + NADPH + H+ (R04439, EC 1.1.1.86). Catalysed by ketol-acid reductoisomerase: ilvC (NKF70_06590).
  (R)-2,3-Dihydroxy-3-methylbutanoate => 3-Methyl-2-oxobutanoic acid. (R)-2,3-Dihydroxy-3-methylbutanoate <=> 3-Methyl-2-oxobutanoic acid + H2O (R04441, EC 4.2.1.9). Catalysed by dihydroxy-acid dehydratase: ilvD (NKF70_06625).

Modules complete in this genome
  Valine/isoleucine biosynthesis, pyruvate => valine / 2-oxobutanoate => isoleucine (M00019)
